reduced_model_S16 (LewisLabUCSD/iCHO3K): genome-scale metabolic model of an organism or community that the file does not name
File reduced_model_S16.mat in the GitHub repository LewisLabUCSD/iCHO3K.

The model has 5537 reactions, 3702 metabolites and 2514 genes. Metabolites by compartment: cytosol 1257, mitochondrion 721, endoplasmic reticulum 440, extracellular space 438, peroxisome 376, lysosome 227, Golgi apparatus 169, nucleus 73, mitochondrial intermembrane space 1.

Subsystems (reactions, genes):
- FATTY ACID METABOLISM: 1364, 131
- TRANSPORT, EXTRACELLULAR: 995, 226
- TRANSPORT, MITOCHONDRIAL: 325, 75
- EXTRACELLULAR EXCHANGE: 245, 0
- CHOLESTEROL METABOLISM: 190, 34
- NUCLEOTIDE METABOLISM: 178, 156
- TRANSPORT, ENDOPLASMIC RETICULAR: 136, 39
- UNASSIGNED: 119, 563
- EXCHANGE/DEMAND/SINK: 112, 50
- BILE ACID SYNTHESIS: 96, 58
- GLYCEROPHOSPHOLIPID METABOLISM: 76, 112
- KERATAN SULFATE METABOLISM: 75, 12
- SPHINGOLIPID METABOLISM: 72, 114
- TRANSPORT, LYSOSOMAL: 70, 36
- TRANSPORT, PEROXISOMAL: 70, 29
- FOLATE METABOLISM: 56, 11
- TRANSPORT, GOLGI APPARATUS: 55, 43
- EICOSANOID METABOLISM: 53, 48
- INOSITOL PHOSPHATE METABOLISM: 53, 105
- GLYCOSPHINGOLIPID METABOLISM: 45, 61
- CHONDROITIN SULFATE DEGRADATION: 44, 13
- CHONDROITIN SYNTHESIS: 44, 40
- TYROSINE METABOLISM: 41, 41
- GLYCOLYSIS/GLUCONEOGENESIS: 39, 83
- TRYPTOPHAN METABOLISM: 39, 47
- PURINE METABOLISM: 39, 37
- TRANSPORT, NUCLEAR: 38, 3
- PYRIMIDINE METABOLISM: 35, 33
- PENTOSE PHOSPHATE PATHWAY: 33, 30
- UREA CYCLE: 32, 32
- VALINE, LEUCINE, AND ISOLEUCINE METABOLISM: 32, 39
- N-GLYCAN METABOLISM: 30, 30
- NAD METABOLISM: 30, 49
- STEROID METABOLISM: 30, 35
- ARGININE AND PROLINE METABOLISM: 28, 29
- O-GLYCAN SYNTHESIS: 27, 60
- HEPARAN SULFATE DEGRADATION: 27, 8
- AMINOSUGAR METABOLISM: 25, 26
- PHOSPHATIDYLINOSITOL PHOSPHATE METABOLISM: 25, 27
- GLYCINE, SERINE, ALANINE AND THREONINE METABOLISM: 23, 29
- METHIONINE AND CYSTEINE METABOLISM: 22, 26
- CITRIC ACID CYCLE: 22, 28
- KERATAN SULFATE SYNTHESIS: 22, 22
- ANDROGEN AND ESTROGEN SYNTHESIS AND METABOLISM: 22, 33
- LYSINE METABOLISM: 21, 49
- PYRUVATE METABOLISM: 20, 33
- UBIQUINONE AND OTHER TERPENOID-QUINONE SYNTHESIS: 19, 7
- COA METABOLISM: 19, 13
- FRUCTOSE AND MANNOSE METABOLISM: 18, 24
- GLUTATHIONE METABOLISM: 16, 20
- PORPHYRIN METABOLISM: 15, 15
- TETRAHYDROBIOPTERIN METABOLISM: 15, 8
- VITAMIN A METABOLISM: 14, 27
- PHENYLALANINE METABOLISM: 13, 36
- ARACHIDONIC ACID METABOLISM: 13, 17
- GLYOXYLATE AND DICARBOXYLATE METABOLISM: 10, 30
- VITAMIN B6 METABOLISM: 10, 5
- GLYCEROLIPID METABOLISM: 10, 20
- INTRACELLULAR DEMAND: 10, 0
- ALANINE AND ASPARTATE METABOLISM: 9, 9
- BETA-ALANINE METABOLISM: 9, 23
- GLUTAMATE METABOLISM: 9, 13
- BLOOD GROUP SYNTHESIS: 9, 12
- PROPANOATE METABOLISM: 9, 17
- GALACTOSE METABOLISM: 9, 17
- CYTOCHROME METABOLISM: 9, 21
- STARCH AND SUCROSE METABOLISM: 8, 8
- HISTIDINE METABOLISM: 7, 16
- BIOMASS: 6, 97
- SQUALENE AND CHOLESTEROL SYNTHESIS: 6, 7
- PROTEIN ASSEMBLY: 6, 19
- GLYCOSYLPHOSPHATIDYLINOSITOL-ANCHOR BIOSYNTHESIS: 6, 6
- C5-BRANCHED DIBASIC ACID METABOLISM: 6, 4
- THIAMINE METABOLISM: 5, 2
- BUTANOATE METABOLISM: 5, 10
- HYALURONAN METABOLISM: 5, 9
- INTRACELLULAR SOURCE/SINK: 5, 0
- OXIDATIVE PHOSPHORYLATION: 4, 43
- TAURINE AND HYPOTAURINE METABOLISM: 4, 5
- R GROUP SYNTHESIS: 4, 0
- SELENOAMINO ACID METABOLISM: 4, 3
- PROTEIN DEGRADATION: 4, 1
- PROTEIN MODIFICATION: 3, 199
- ASCORBATE AND ALDARATE METABOLISM: 3, 3
- NUCLEOTIDE SALVAGE PATHWAY: 3, 2
- CARNITINE SHUTTLE: 3, 2
- D-ALANINE METABOLISM: 3, 3
- ROS DETOXIFICATION: 3, 2
- PENTOSE AND GLUCURONATE INTERCONVERSIONS: 2, 3
- GLYCAN AND GLYCOSAMINOGLYCAN METABOLISM: 2, 4
- VITAMIN B2 METABOLISM: 2, 2
- VITAMIN D METABOLISM: 2, 3
- CYSTEINE METABOLISM: 2, 3
- METHIONINE METABOLISM: 1, 3
- LIMONENE AND PINENE DEGRADATION: 1, 4
- AMINO ACID DERIVATIVE: 1, 3
- FATTY ACID OXIDATION: 1, 3

Biomass reaction biomass function of CHO non-producing cell line: 29.8303 atp c10h12n5o13p3 [cytosol] + 29.8303 h2o [cytosol] + 0.0954 DNA [nucleus] + 0.025686 glycogen, structure 2 (glycogenin-1,6-{7[1,4-glc], 4[1,4-glc]}) [cytosol] + 4.8676 Biomass Protein [cytosol] + rna (biomass) [cytosol] + 0.195325 Biomass Lipids [cytosol] => 29.8303 proton [cytosol] + 29.8303 phosphate [cytosol] + 29.8303 adp c10h12n5o10p2 [cytosol]